The Consensus Genome-Scale Metabolic Model of Yeast (hongzhonglu/digital_cell_course): genome-scale metabolic model of Saccharomyces cerevisiae S288C
File BY4741_Unstressed_1784042189_BY57.xml in the GitHub repository hongzhonglu/digital_cell_course.

The model has 2207 reactions, 2045 metabolites and 601 genes. Metabolites by compartment: cytoplasm 650, extracellular 277, endoplasmic reticulum membrane 225, mitochondrion 171, lipid particle 124, mitochondrial membrane 115, cell envelope 91, endoplasmic reticulum 85, vacuolar membrane 69, nucleus 59, Golgi 57, Golgi membrane 54, peroxisome 37, vacuole 31.

Subsystems (reactions, genes):
- Exchange reaction: 273, 0
- SLIME reaction: 188, 0
- Transport [c, e]: 166, 58
- Glycerolipid metabolism: 165, 18
- Glycerophospholipid metabolism: 117, 16
- Transport [c, m]: 99, 20
- Transport [erm, lp]: 78, 0
- Transport [c, erm]: 72, 3
- Inositol phosphate metabolism: 55, 9
- Purine metabolism: 53, 32
- Transport [c, n]: 49, 0
- Transport [ce, erm]: 45, 1
- Transport [er, g]: 40, 0
- Transport [erm, vm]: 40, 0
- Transport [c, lp]: 34, 0
- Transport [c, ce]: 31, 4
- Pyrimidine metabolism: 30, 21
- Transport [erm, mm]: 30, 0
- Transport [c, er]: 27, 3
- Transport [c, p]: 26, 0
- Transport [erm, gm]: 24, 0
- tRNA metabolism: 23, 24
- Transport [c, v]: 23, 0
- Glycine, serine and threonine metabolism: 22, 19
- Glycolysis / gluconeogenesis: 21, 34
- Steroid biosynthesis: 19, 15
- Phenylalanine, tyrosine and tryptophan biosynthesis: 17, 13
- Cysteine and methionine metabolism: 16, 17
- Valine, leucine and isoleucine metabolism: 16, 9
- Citrate cycle (TCA cycle): 16, 22
- Transport [c, mm]: 15, 1
- Transport [c, vm]: 13, 0
- Riboflavin metabolism: 12, 13
- Sulfur metabolism: 12, 11
- Arginine and proline metabolism: 12, 7
- Transport [c, g]: 12, 1
- Fatty acid ester pathway: 12, 17
- Porphyrin and chlorophyll metabolism: 11, 19
- Pentose phosphate pathway: 11, 17
- Oxidative phosphorylation: 11, 54
- Histidine metabolism: 10, 7
- Tryptophan metabolism: 10, 9
- Thiamine metabolism: 10, 6
- Biosynthesis of unsaturated fatty acids: 10, 2
- Pantothenate and coa biosynthesis: 9, 10
- Folate biosynthesis: 9, 7
- Alanine, aspartate and glutamate metabolism: 9, 11
- Terpenoid backbone biosynthesis: 9, 9
- Growth: 9, 0
- Dipeptidases: 9, 0
- Pyruvate metabolism: 8, 11
- Sphingolipid metabolism: 8, 3
- Transport [erm, n]: 8, 0
- Transport [vm, gm]: 8, 0
- Transport [vm, ce]: 8, 0
- Starch and sucrose metabolism: 7, 19
- Lysine metabolism: 7, 10
- Arginine biosynthesis: 7, 6
- Tyrosine metabolism: 7, 4
- Glyoxylate and dicarboxylate metabolism: 7, 3
- Complex alcohol metabolism: 6, 10
- N-glycan biosynthesis: 6, 17
- Transport [c, gm]: 6, 0
- Fatty acid biosynthesis: 5, 6
- Alternate carbon metabolism: 5, 1
- Fructose and mannose metabolism: 5, 5
- Vitamin b6 metabolism: 5, 1
- Galactose metabolism: 5, 2
- Nitrogen metabolism: 5, 1
- Transport [p, m]: 5, 0
- Ubiquinone and other terpenoid-quinone biosynthesis: 4, 2
- One carbon pool by folate: 4, 3
- Beta-alanine metabolism: 4, 3
- Glutathione metabolism: 4, 6
- Nicotinate and nicotinamide metabolism: 4, 6
- Transport [erm, er]: 4, 0
- Amino sugar and nucleotide sugar metabolism: 3, 3
- Transport [m, mm]: 3, 0
- Pentose and glucuronate interconversions: 3, 0
- Butanoate metabolism: 2, 3
- Phenylalanine metabolism: 2, 3
- C5-branched dibasic acid metabolism: 2, 0
- Superoxide metabolism: 2, 2
- Taurine and hypotaurine metabolism: 2, 0
- Biotin metabolism: 1, 0
- Fatty acid degradation: 1, 1
- Glycosylphosphatidylinositol (gpi)-anchor biosynthesis: 1, 1
- Propanoate metabolism: 1, 0
- Transport [m, v]: 1, 2
- Cellular response to anaerobic conditions: 1, 1

Biomass reaction biomass pseudoreaction: 55.3 ATP + 55.3 H2O + lipid + protein + carbohydrate + RNA + DNA + cofactor + ion => 55.3 ADP + biomass + 55.3 H+ + 55.3 phosphate